De Novo Triacylglycerol Biosynthesis TG(8:0/i-19:0/22:0) (SMP0037731, PW038634)

Organism: Homo sapiens
Category: Metabolic

Description:
A triglyceride (TG, triacylglycerol, TAG, or triacylglyceride) is an ester derived from glycerol and three fatty acids. Triglycerides are the main constituents of body fat in humans and other animals, as well as vegetable fat. They are also present in the blood to enable the bidirectional transference of adipose fat and blood glucose from the liver, and are a major component of human skin oils. (Wikipedia) De novo biosynthesis of triglycerides is also known as the phosphatidic acid pathway, and it is mainly associated with the liver and adipose tissue. All membrane-localized enzymes are coloured dark green in the image. First, dihydroxyacetone phosphate (or glycerone phosphate) from glycolysis is used by the cytosolic enzyme glycerol-3-phosphate dehydrogenase [NAD(+)] to synthesize sn-glycerol 3-phosphate. Second, the mitochondrial outer membrane enzyme glycerol-3-phosphate acyltransferase esterifies an acyl-group to the sn-1 position of sn-glycerol 3-phosphate to form 1-acyl-sn-glycerol 3-phosphate (lysophosphatidic acid or LPA). The next three steps are localized to the endoplasmic reticulum membrane. The enzyme 1-acyl-sn-glycerol-3-phosphate acyltransferase converts LPA into phosphatidic acid (1,2-diacyl-sn-glycerol 3-phosphate) by esterifying an acyl-group to the sn-2 position of the glycerol backbone. Next, magnesium-dependent phosphatidate phosphatase catalyzes the conversion of phosphatidic acid into diacylglycerol. Last, the enzyme diacylglycerol O-acyltransferase synthesizes triacylglycerol from diacylglycerol and a fatty acyl-CoA.

Reactions and transport:
1. NADH + Dihydroxyacetone phosphate + Hydrogen Ion => NAD + Glycerol 3-phosphate; enzyme: Glycerol-3-phosphate dehydrogenase [NAD(+)], cytoplasmic (GPD1)
2. Octanoyl-CoA + Glycerol 3-phosphate => Coenzyme A + LPA(8:0/0:0); enzyme: Glycerol-3-phosphate acyltransferase 1, mitochondrial (GPAM)
3. LPA(8:0/0:0) + Isononadecanoyl-CoA => Coenzyme A + PA(8:0/i-19:0); enzyme: 1-acyl-sn-glycerol-3-phosphate acyltransferase alpha (AGPAT1)
4. Water + PA(8:0/i-19:0) => DG(8:0/i-19:0/0:0) + Phosphate; enzyme: Phosphatidate phosphatase LPIN1 (LPIN1)
5. DG(8:0/i-19:0/0:0) + Docosanoyl-CoA => Coenzyme A + TG(8:0/i-19:0/22:0); enzyme: Diacylglycerol O-acyltransferase 1 (DGAT1)

Linked pathways:
Glycolysis via Dihydroxyacetone phosphate

Proteins:
Glycerol-3-phosphate acyltransferase 1, mitochondrial (GPAM, Q9HCL2); Glycerol-3-phosphate dehydrogenase [NAD(+)], cytoplasmic (GPD1, P21695); 1-acyl-sn-glycerol-3-phosphate acyltransferase alpha (AGPAT1, Q99943); Diacylglycerol O-acyltransferase 1 (DGAT1, O75907); Phosphatidate phosphatase LPIN1 (LPIN1, Q14693)

Metabolites:
Coenzyme A; DG(8:0/i-19:0/0:0); Dihydroxyacetone phosphate; Docosanoyl-CoA; Glycerol 3-phosphate; Hydrogen Ion; Isononadecanoyl-CoA; LPA(8:0/0:0); NAD; NADH; Octanoyl-CoA; PA(8:0/i-19:0); Phosphate; TG(8:0/i-19:0/22:0); Water

References:
PMID 18238778, PMID 21873652, PMID 16214399, PMID 8944226, PMID 24549054, PMID 7772607, PMID 14702039, PMID 17974005